2702.441 (emmamglass/bacterialvaginosis_interactions): Phenylalanine metabolism
Organism: Gardnerella vaginalis
6 reactions and 10 genes.
The model file names no subsystems; reactions are grouped by the subsystem or pathway that their identifiers have in BiGG, VMH, KEGG or MetaCyc, so a group may be only a fragment of its pathway.
Identifiers like spe:Spro_3206 are KEGG genes, often of other species, which seem to stand in for this genome's matching genes.

- Hippurate + H2O ⇌ Glycine + Benzoate in the cytosol. N-Benzoylglycine amidohydrolase (EC 3.5.1.32), encoded by spe:Spro_3206.
- Phenylpyruvate ⇌ enol-Phenylpyruvate in the cytosol. Phenylpyruvate keto-enol-isomerase (EC 5.3.2.1), encoded by nop:Nos7524_1812.
- Acetaldehyde + NAD + CoA ⇌ NADH + Acetyl-CoA + H+ in the cytosol. Acetaldehyde Dehydrogenase (Acetylating) (EC 1.2.1.10), encoded by gvg:HMPREF0421_21285.
- 2-Phenylacetamide + H2O + H+ ⇌ PACT + NH3 in the cytosol. 2-phenylacetamide amidohydrolase (EC 3.5.1.4), encoded by lagg:B0E33_10030 or vei:Veis_0353.
- ATP + CoA + PACT → Phenylacetyl-CoA + PPi + AMP + 2 H+ in the cytosol. Phenylacetate-Coa Ligase (EC 6.2.1.30), encoded by dwd:DSCW_47150 or dalk:DSCA_28400 or dov:DSCO28_35770.
- L-Glutamate + Phenylpyruvate ⇌ 2-Oxoglutarate + L-Phenylalanine in the cytosol. Phenylalanine Transaminase (EC 2.6.1.1, 2.6.1.5, 2.6.1.57), encoded by gvh:HMPREF9231_1230 or gvg:HMPREF0421_21299.

Genes: spe:Spro_3206, nop:Nos7524_1812, gvg:HMPREF0421_21285, lagg:B0E33_10030, vei:Veis_0353, dwd:DSCW_47150, dalk:DSCA_28400, dov:DSCO28_35770, gvh:HMPREF9231_1230, gvg:HMPREF0421_21299